Phenylobacterium-zucineum (paromita98/RECONSTRUCTION-OF-GENOME-SCALE-METABOLIC-MODEL): L-cysteine biosynthesis IX (Trichomonas vaginalis)
Organism: Phenylobacterium zucineum
3 reactions and 1 gene.

- O-Acetyl-L-serine + H2S → Acetate + L-Cysteine in the cytosol. O3-acetyl-L-serine:hydrogen-sulfide 2-amino-2-carboxyethyltransferase (EC 2.5.1.47), encoded by NC_011144_1_3800440_3799517.
- 2-Oxoglutarate + phosphoserine ⇌ L-Glutamate + 3-Phosphonooxypyruvate in the cytosol. 3-Phosphoserine:2-oxoglutarate aminotransferase (EC 2.6.1.52), no gene assigned.
- 2-Oxoglutarate + 4-(Phosphonooxy)-threonine ⇌ L-Glutamate + 2-Oxo-3-hydroxy-4-phosphobutanoate in the cytosol. O-Phospho-4-hydroxy-L-threonine:2-oxoglutarate aminotransferase (EC 2.6.1.52), no gene assigned.